Histidine metabolism in Lactiplantibacillus plantarum
Subsystem of Lactobacillus plantarum strain PC520 (Tjmoutinho/Lactobacillus), a genome-scale metabolic model of Lactiplantibacillus plantarum. It holds 14 reactions and 14 genes.
The model file names no subsystems; reactions are grouped by the subsystem or pathway that their identifiers have in BiGG, VMH, KEGG or MetaCyc, so a group may be only a fragment of its pathway.

reaction | equation | compartment | EC | gene rule | PMID
rxn02320_c: 5-Amino-2-oxopentanoate:2-oxoglutarate aminotransferase | 2-Oxoglutarate + L-histidinol-phosphate ⇌ L-Glutamate + imidazole acetol-phosphate | cytosol | 2.6.1.9 | 1590_._289_._peg_._676 | -
rxn01639_c: N-Formimino-L-glutamate formiminohydrolase | L-Glutamate + Formamide → H2O + N-Formimino-L-glutamate | cytosol | 3.5.3.8 | 1590_._289_._peg_._1121 | -
rxn01641_c: 5-Formiminotetrahydrofolate:L-glutamate N-formiminotransferase | L-Glutamate + 5-Formiminotetrahydrofolate ⇌ Tetrahydrofolate + N-Formimino-L-glutamate | cytosol | 2.1.2.5 | 1590_._289_._peg_._1369 | -
rxn00789_c: 1-(5-phospho-D-ribosyl)-ATP:diphosphate phospho-alpha-D-ribosyl-transferase | ATP + PRPP → PPi + H+ + Phosphoribosyl-ATP | cytosol | 2.4.2.17 | 1590_._289_._peg_._667 | -
rxn02834_c: Phosphoribosyl-ATP pyrophosphohydrolase | H2O + Phosphoribosyl-ATP → PPi + 2 H+ + Phosphoribosyl-AMP | cytosol | 3.6.1.31 | 1590_._289_._peg_._674 and 1590_._289_._peg_._675 | -
rxn02835_c: 1-(5-phospho-D-ribosyl)-AMP 1,6-hydrolase | H2O + Phosphoribosyl-AMP ⇌ phosphoribosylformiminoaicar-phosphate | cytosol | 3.5.4.19 | 1590_._289_._peg_._674 and 1590_._289_._peg_._675 | -
rxn03175_c: N-(5'-Phospho-D-ribosylformimino)-5-amino-1- (5''-phospho-D-ribosyl)-4-imidazolecarboxamide ketol-isomerase | H+ + phosphoribosylformiminoaicar-phosphate ⇌ phosphoribulosylformimino-AICAR-phosphate | cytosol | 5.3.1.16 | 1590_._289_._peg_._672 | -
rxn03135_c: Imidazole-glycerol-3-phosphate synthase | L-Glutamine + phosphoribulosylformimino-AICAR-phosphate → L-Glutamate + 2 H+ + D-erythro-imidazol-glycerol-phosphate + AICAR | cytosol | 2.4.2.-, 4.1.3.-, 4.3.2.10 | 1590_._289_._peg_._673 | -
rxn02473_c: D-erythro-1-(Imidazol-4-yl)glycerol 3-phosphate hydro-lyase | D-erythro-imidazol-glycerol-phosphate → H2O + imidazole acetol-phosphate | cytosol | 4.2.1.19 | 1590_._289_._peg_._670 or 1590_._289_._peg_._2394 | -
rxn02160_c: L-Histidinol-phosphate phosphohydrolase | H2O + L-histidinol-phosphate → Phosphate + L-Histidinol | cytosol | 3.1.3.15 | 1590_._289_._peg_._666 | -
rxn02159_c: L-Histidinol:NAD+ oxidoreductase | NAD + L-Histidinol ⇌ NADH + H+ + L-Histidinal | cytosol | 1.1.1.23 | 1590_._289_._peg_._669 or 1590_._289_._peg_._669 | -
rxn00863_c: L-Histidinal:NAD+ oxidoreductase | H2O + NAD + L-Histidinal → NADH + 2 H+ + L-Histidine | cytosol | 1.1.1.23 | 1590_._289_._peg_._669 or 1590_._289_._peg_._669 | -
rxn02353_c: beta-Alanyl-N(pai)-methyl-L-histidine hydrolase | H2O + Anserine ⇌ beta-Alanine + 1-Methylhistidine | cytosol | 3.4.13.20, 3.4.13.5 | 1590_._289_._peg_._1169 | -
rxn00376_c: N-Formyl-L-aspartate amidohydrolase | H2O + N-Formyl-L-aspartate ⇌ L-Aspartate + Formate | cytosol | 3.5.1.15, 3.5.1.8 | 1590_._289_._peg_._625 | -

Genes: 1590_._289_._peg_._676, 1590_._289_._peg_._667, 1590_._289_._peg_._666, 1590_._289_._peg_._669, 1590_._289_._peg_._674, 1590_._289_._peg_._675, 1590_._289_._peg_._1169, 1590_._289_._peg_._672, 1590_._289_._peg_._625, 1590_._289_._peg_._673, 1590_._289_._peg_._1121, 1590_._289_._peg_._670, 1590_._289_._peg_._2394, 1590_._289_._peg_._1369